Selenocompound metabolism in an organism or community that the file does not name
Subsystem of kegg_model (ArnaudBelcour/kegg2bipartitegraph), a genome-scale metabolic model of an organism or community that the file does not name. It holds 25 reactions and 36 genes.

reaction | equation | compartment | EC | gene rule | PMID
L-seryl-tRNA(Sec) kinase | L-Seryl-tRNA(Sec) + ATP -> O-Phosphoseryl-tRNA(Sec) + ADP | cytosol | - | K10837 | -
selenophosphate:O-phospho-L-seryl-tRNA(Sec) selenium transferase | O-Phosphoseryl-tRNA(Sec) + Selenophosphoric acid + H2O -> L-Selenocysteinyl-tRNA(Sec) + 2 Orthophosphate | cytosol | - | K03341 | -
O-phosphorylhomoserine:selenocysteine Se-(3-amino-3-carboxypropyl)transferase; | O-Phosphorylhomoserine + L-Selenocysteine -> L-Selenocystathionine + Orthophosphate | cytosol | - | K01739 | -
selenocystathionine L-homocysteine-lyase (deaminating) | L-Selenocystathionine + H2O -> Selenohomocysteine + Ammonia + Pyruvate | cytosol | - | K00816 or K01760 or K14155 | -
5-methyltetrahydropteroyltri-L-glutamate:L-selenohomocysteine Se-methyltransferase | Selenohomocysteine + 5-Methyltetrahydropteroyltri-L-glutamate -> L-Selenomethionine + Tetrahydropteroyltri-L-glutamate | cytosol | - | K00548 or K00549 or K24042 | -
selenomethionine:tRNAMet ligase (AMP-forming) | ATP + L-Selenomethionine + tRNA(Met) -> AMP + Diphosphate + Selenomethionyl-tRNA(Met) | cytosol | - | K01874 | -
S-adenosyl-L-methionine:L-methionine S-methyltransferase | S-Adenosyl-L-methionine + L-Selenomethionine -> S-Adenosyl-L-homocysteine + Se-Methylselenomethionine | cytosol | - | K08247 | -
selenomethionine methanethiol-lyase (deaminating) | L-Selenomethionine + H2O -> Methaneselenol + Ammonia + 2-Oxobutanoate | cytosol | - | K01758 or K01761 | -
S-adenosyl-L-methionine:methaneselenol Se-methyltransferase | S-Adenosyl-L-methionine + Methaneselenol -> S-Adenosyl-L-homocysteine + Dimethyl selenide | cytosol | - | - | -
S-adenosyl-L-methionine:dimethyl-selenide Se-methyltransferase | S-Adenosyl-L-methionine + Dimethyl selenide -> S-Adenosyl-L-homocysteine + Trimethylselenonium | cytosol | - | K00562 | -
L-selenocysteine selenide-lyase (L-alanine-forming) | L-Selenocysteine + Reduced acceptor -> Hydrogen selenide + L-Alanine + Acceptor | cytosol | - | K01763 or K11717 | -
S-adenosyl-L-methionine:hydrogen-selenide Se-methyltransferase | S-Adenosyl-L-methionine + Hydrogen selenide -> S-Adenosyl-L-homocysteine + Methaneselenol | cytosol | - | - | -
ATP:selenide, water phosphotransferase | ATP + Hydrogen selenide + H2O -> AMP + Selenophosphoric acid + Orthophosphate | cytosol | - | K01008 | -
selenophosphate:L-seryl-tRNASec selenium transferase | L-Seryl-tRNA(Sec) + Selenophosphoric acid -> L-Selenocysteinyl-tRNA(Sec) + Orthophosphate | cytosol | - | K01042 | -
hydrogen selenide:NADP+ oxidoreductase | Hydrogen selenide + 3 NADP+ + 3 H2O -> Selenite + 3 NADPH + 5 H+ | cytosol | - | K00384 or K22182 | -
Painter reaction | Selenite + 4 Glutathione + 2 H+ -> Selenodiglutathione + Glutathione disulfide + 3 H2O | cytosol | - | - | -
R09368 | Selenodiglutathione + Glutathione -> Glutathioselenol + Glutathione disulfide | cytosol | - | - | -
quinone:selenite oxidoreductase | p-Benzoquinone + Selenite + H2O + 2 H+ -> Hydroquinone + Selenate | cytosol | - | K27874 or K27875 or K27876 | -
ATP:selenate adenylyltransferase | ATP + Selenate -> Diphosphate + Adenylyl selenate | cytosol | - | K00955 or K00956 or K00957 or K00958 or K13811 | -
ferricytochrome c:selenite oxidoreductase | Selenite + H2O + Ferricytochrome c -> Selenate + Ferrocytochrome c | cytosol | - | K07309 or K07310 or K12527 or K12528 or K12529 or K17050 or K17051 or K17052 | -
O4-succinyl-L-homoserine:L-selenocysteine Se-(3-amino-3-carboxypropyl)transferase; | O-Succinyl-L-homoserine + L-Selenocysteine -> L-Selenocystathionine + Succinate | cytosol | - | K01739 | -
S-adenosyl-L-methionine:thiol S-methyltransferase | L-Selenocysteine + S-Adenosyl-L-methionine -> Se-Methyl-L-selenocysteine + S-Adenosyl-L-homocysteine | cytosol | - | - | -
L-methionine:methylselenopyruvate aminotransferase | Se-Methyl-L-selenocysteine + 4-Methylthio-2-oxobutanoic acid -> Methylselenopyruvate + L-Methionine | cytosol | - | K00816 | -
Se-methyl-L-selenocysteine methaneselenol-lyase (deaminating; pyruvate-forming) | Se-Methyl-L-selenocysteine + H2O -> Pyruvate + Ammonia + Methaneselenol | cytosol | - | K00816 or K01758 | -
methaneselenol:NADP+ oxidoreductase | 2 NADPH + 2 H+ + Methylselenic acid -> 2 NADP+ + 2 H2O + Methaneselenol | cytosol | - | K00384 or K22182 | -